iYL1228 strain model KP9721: Glycolysis/Gluconeogenesis
Organism: Klebsiella pneumoniae strain KP9721
22 reactions and 32 genes.

- D-Glycerate 2-phosphate ⇌ H2O + Phosphoenolpyruvate in the cytosol. Enolase (EC 4.2.1.11), encoded by eno [KPN_03123].
- ADP C10H12N5O10P2 + H+ + Phosphoenolpyruvate → ATP C10H12N5O13P3 + Pyruvate in the cytosol. Pyruvate kinase (EC 2.7.1.40), encoded by pykA [KPN_02369] or fabF [KPN_01093] or pykF [KPN_02133].
- CoA + NAD+ + Pyruvate → Acetyl-CoA + CO2 + NADH in the cytosol. Pyruvate dehydrogenase (EC 1.2.1, 1.2.1.51, 1.2.4.1), encoded by lpdA [KPN_00120] and aceE [KPN_00118] and aceF [KPN_00119].
- ATP C10H12N5O13P3 + H2O + Pyruvate → AMP C10H12N5O7P + 2 H+ + Phosphoenolpyruvate + Phosphate in the cytosol. Phosphoenolpyruvate synthase (EC 2.7.9.2), encoded by ppsA [KPN_02160].
- D-Glucose 1-phosphate + H2O → D-Glucose + Phosphate in the periplasm. Glucose-1-phosphatase (EC 3.1.3.10), encoded by agp [KPN_01027].
- D-Glycerate 2-phosphate ⇌ 3-Phospho-D-glycerate in the cytosol. Phosphoglycerate mutase (EC 5.4.2.1, 5.4.2.11, 5.4.2.12), encoded by gpmA [KPN_00768] or gpmB [KPN_04850] or yibO [KPN_03956].
- 3-Phospho-D-glycerate + ATP C10H12N5O13P3 ⇌ 3-Phospho-D-glyceroyl phosphate + ADP C10H12N5O10P2 in the cytosol. Phosphoglycerate kinase (EC 2.7.2.3), encoded by pgk [KPN_03355].
- Glyceraldehyde 3-phosphate + NAD+ + Phosphate ⇌ 3-Phospho-D-glyceroyl phosphate + H+ + NADH in the cytosol. Glyceraldehyde-3-phosphate dehydrogenase (EC 1.2.1.12, 1.2.1.59), encoded by gapA [KPN_01197].
- D-Fructose 6-phosphate ⇌ Dihydroxyacetone + Glyceraldehyde 3-phosphate in the cytosol. Fructose 6-phosphate aldolase (EC 4.1.2), encoded by talC [KPN_04242].
- D-Fructose 1,6-bisphosphate ⇌ Dihydroxyacetone phosphate + Glyceraldehyde 3-phosphate in the cytosol. Fructose-bisphosphate aldolase (EC 4.1.2.13), encoded by fbaA [KPN_03354] or fbaB [KPN_02549].
- Dihydroxyacetone phosphate ⇌ Glyceraldehyde 3-phosphate in the cytosol. Triose-phosphate isomerase (EC 5.3.1.1), encoded by tpiA [KPN_04005] or KPN_01120.
- D-Fructose 1,6-bisphosphate + H2O → D-Fructose 6-phosphate + Phosphate in the cytosol. Fructose-bisphosphatase (EC 3.1.3.11), encoded by fbp [KPN_04626] or glpX [KPN_04001].
- ATP C10H12N5O13P3 + D-Fructose 6-phosphate → ADP C10H12N5O10P2 + D-Fructose 1,6-bisphosphate + H+ in the cytosol. Phosphofructokinase (EC 2.7.1.11), encoded by pfkA [KPN_04223] or pfkB [KPN_02183].
- D-Glucose 6-phosphate ⇌ D-Fructose 6-phosphate in the cytosol. Glucose-6-phosphate isomerase (EC 5.3.1.9), encoded by pgi [KPN_04413].
- D-Glucose 6-phosphate + H2O → D-Glucose + Phosphate in the cytosol. Glucose-6-phosphate phosphatase (EC 3.1.3.58, 3.1.3.9), encoded by ybiV [KPN_00856].
- ATP C10H12N5O13P3 + D-Glucose → ADP C10H12N5O10P2 + D-Glucose 6-phosphate + H+ in the cytosol. Hexokinase (D-glucose:ATP) (EC 2.7.1.1, 2.7.1.2), encoded by glk [KPN_02738].
- Glycogen C6H10O5 → Branching glycogen in the cytosol. 1,4-alpha-glucan branching enzyme (glycogen -> bglycogen) (EC 2.4.1.18), encoded by glgB [KPN_03798].
- Branching glycogen + Phosphate → D-Glucose 1-phosphate in the cytosol. Glycogen phosphorylase (EC 2.4.1.1), encoded by glgP [KPN_03794] or malP [KPN_03787].
- ATP C10H12N5O13P3 + D-Glucose 1-phosphate + H+ → ADPglucose C16H23N5O15P2 + Diphosphate in the cytosol. Glucose-1-phosphate adenylyltransferase (EC 2.7.7.27), encoded by glgC [KPN_03796].
- ADPglucose C16H23N5O15P2 → ADP C10H12N5O10P2 + Glycogen C6H10O5 + H+ in the cytosol. Glycogen synthase (ADPGlc) (EC 2.4.1.21), encoded by glgA [KPN_03795].
- Glycogen C6H10O5 + Phosphate → D-Glucose 1-phosphate in the cytosol. Glycogen phosphorylase, encoded by malP [KPN_03787] or glgP [KPN_03794].
- Branching glycogen → Glycogen C6H10O5 in the cytosol. Glycogen debranching enzyme (bglycogen -> glycogen) (EC 2.4.1.18), encoded by glgX [KPN_03797].